A KEGG organism pathway
Organism: Legionella pneumophila subsp. pneumophila Thunder Bay (Prokaryotes > Bacteria > other Gammaproteobacteria > Legionella)
Derived from the reference map by orthology, which does not show that the pathway is active here.

## Reaction sequence 1
Step 1: L-Glutamate => L-Glutamyl-tRNA(Glu). tRNA(Glu) + L-Glutamate + ATP <=> L-Glutamyl-tRNA(Glu) + Diphosphate + AMP (R05578, EC 6.1.1.17). Catalysed by glutamyl-tRNA synthetase: gltX (LP6_1890).
Step 2: L-Glutamyl-tRNA(Glu) => (S)-4-Amino-5-oxopentanoate. L-Glutamyl-tRNA(Glu) + NADPH + H+ <=> (S)-4-Amino-5-oxopentanoate + tRNA(Glu) + NADP+ (R04109, EC 1.2.1.70). Catalysed by glutamyl-tRNA reductase: hemA (LP6_2363).
Step 3: (S)-4-Amino-5-oxopentanoate => 5-Aminolevulinate. 5-Aminolevulinate <=> (S)-4-Amino-5-oxopentanoate (R02272, EC 5.4.3.8). Catalysed by glutamate-1-semialdehyde 2,1-aminomutase: LP6_0751, hemL (LP6_1512).
Step 4: 5-Aminolevulinate => Porphobilinogen. 2 5-Aminolevulinate <=> Porphobilinogen + 2 H2O (R00036, EC 4.2.1.24). Catalysed by porphobilinogen synthase: hemB (LP6_1786).
Step 5: Porphobilinogen => Hydroxymethylbilane. 4 Porphobilinogen + H2O <=> Hydroxymethylbilane + 4 Ammonia (R00084, EC 2.5.1.61). Catalysed by hydroxymethylbilane synthase: hemC (LP6_2768).
Step 6: Hydroxymethylbilane => Uroporphyrinogen III. Hydroxymethylbilane <=> Uroporphyrinogen III + H2O (R03165, EC 4.2.1.75). Catalysed by uroporphyrinogen-III synthase: LP6_2769.
Step 7: Uroporphyrinogen III => Coproporphyrinogen III. Uroporphyrinogen III <=> Coproporphyrinogen III + 4 CO2 (R03197, EC 4.1.1.37). Catalysed by uroporphyrinogen decarboxylase: hemE (LP6_2008).
Step 8: Coproporphyrinogen III => Protoporphyrinogen IX. Coproporphyrinogen III + Oxygen <=> Protoporphyrinogen IX + 2 CO2 + 2 H2O (R03220, EC 1.3.3.3). Catalysed by coproporphyrinogen III oxidase: hemF (LP6_1199).
Step 9: Protoporphyrinogen IX => Protoporphyrin. Protoporphyrinogen IX + 3 Acceptor <=> Protoporphyrin + 3 Reduced acceptor (R12605, EC 1.3.99.-). Catalysed by protoporphyrinogen IX oxidase: LP6_1514.
Step 10: Protoporphyrin => Heme. Protoporphyrin + Fe2+ <=> Heme + 2 H+ (R00310, EC 4.98.1.1). Catalysed by protoporphyrin/coproporphyrin ferrochelatase: hemH (LP6_0418).

## Reaction sequence 2
Step 1: Malonyl-[acyl-carrier protein] => Malonyl-[acp] methyl ester. S-Adenosyl-L-methionine + Malonyl-[acyl-carrier protein] <=> S-Adenosyl-L-homocysteine + Malonyl-[acp] methyl ester (R09543, EC 2.1.1.197). Catalysed by malonyl-CoA O-methyltransferase: bioC (LP6_2359).
Step 2: Malonyl-[acp] methyl ester => 3-Ketoglutaryl-[acp] methyl ester. Malonyl-[acp] methyl ester + Malonyl-[acyl-carrier protein] <=> 3-Ketoglutaryl-[acp] methyl ester + CO2 + Acyl-carrier protein (R10115, EC 2.3.1.179, 2.3.1.41). Catalysed by 3-oxoacyl-[acyl-carrier-protein] synthase I: fabF (LP6_0353), fabF (LP6_0354); 3-oxoacyl-[acyl-carrier-protein] synthase II: fabF2 (LP6_0107), fabF1 (LP6_1378), LP6_1920.
Step 3: 3-Ketoglutaryl-[acp] methyl ester => 3-Hydroxyglutaryl-[acp] methyl ester. 3-Ketoglutaryl-[acp] methyl ester + NADPH + H+ <=> 3-Hydroxyglutaryl-[acp] methyl ester + NADP+ (R10116, EC 1.1.1.100). Catalysed by 3-oxoacyl-[acyl-carrier protein] reductase: fabG (LP6_1376), fabG1 (LP6_2259).
Step 4: 3-Hydroxyglutaryl-[acp] methyl ester => Enoylglutaryl-[acp] methyl ester. 3-Hydroxyglutaryl-[acp] methyl ester <=> Enoylglutaryl-[acp] methyl ester + H2O (R10117, EC 4.2.1.59). Catalysed by 3-hydroxyacyl-[acyl-carrier-protein] dehydratase: fabZ (LP6_0501).
Step 5: Enoylglutaryl-[acp] methyl ester => Glutaryl-[acp] methyl ester. Enoylglutaryl-[acp] methyl ester + NADPH + H+ <=> Glutaryl-[acp] methyl ester + NADP+ (R10118, EC 1.3.1.10). Catalysed by enoyl-[acyl-carrier protein] reductase I: fabI (LP6_1833).
Step 6: Glutaryl-[acp] methyl ester => 3-Ketopimeloyl-[acp] methyl ester. Glutaryl-[acp] methyl ester + Malonyl-[acyl-carrier protein] <=> 3-Ketopimeloyl-[acp] methyl ester + CO2 + Acyl-carrier protein (R10119, EC 2.3.1.179, 2.3.1.41). Catalysed by 3-oxoacyl-[acyl-carrier-protein] synthase I: fabF; 3-oxoacyl-[acyl-carrier-protein] synthase II: fabF2, fabF1, LP6_1920.
Step 7: 3-Ketopimeloyl-[acp] methyl ester => 3-Hydroxypimeloyl-[acp] methyl ester. 3-Ketopimeloyl-[acp] methyl ester + NADPH + H+ <=> 3-Hydroxypimeloyl-[acp] methyl ester + NADP+ (R10120, EC 1.1.1.100). Catalysed by 3-oxoacyl-[acyl-carrier protein] reductase: fabG, fabG1.
Step 8: 3-Hydroxypimeloyl-[acp] methyl ester => Enoylpimeloyl-[acp] methyl ester. 3-Hydroxypimeloyl-[acp] methyl ester <=> Enoylpimeloyl-[acp] methyl ester + H2O (R10121, EC 4.2.1.59). Catalysed by 3-hydroxyacyl-[acyl-carrier-protein] dehydratase: fabZ.
Step 9: Enoylpimeloyl-[acp] methyl ester => Pimeloyl-[acyl-carrier protein] methyl ester. Enoylpimeloyl-[acp] methyl ester + NADPH + H+ <=> Pimeloyl-[acyl-carrier protein] methyl ester + NADP+ (R10122, EC 1.3.1.10). Catalysed by enoyl-[acyl-carrier protein] reductase I: fabI.
Step 10: Pimeloyl-[acyl-carrier protein] methyl ester => Pimeloyl-[acyl-carrier protein]. Pimeloyl-[acyl-carrier protein] methyl ester + H2O <=> Pimeloyl-[acyl-carrier protein] + Methanol (R09725, EC 3.1.1.85). Catalysed by pimeloyl-[acyl-carrier protein] methyl ester esterase: bioH (LP6_1455).

## Reaction sequence 3
Step 1: UMP <=> UDP. ATP + UMP <=> ADP + UDP (R00158, EC 2.7.4.22). Catalysed by uridylate kinase: pyrH (LP6_1689).
Step 2: UDP <=> UTP. ATP + UDP <=> ADP + UTP (R00156, EC 2.7.4.6). Catalysed by nucleoside-diphosphate kinase: ndk (LP6_1526).
Step 3: UTP => CTP. ATP + UTP + Ammonia <=> ADP + Orthophosphate + CTP (R00571, EC 6.3.4.2). Catalysed by CTP synthase: pyrG (LP6_1163). Alternatively: ATP + UTP + L-Glutamine + H2O <=> ADP + Orthophosphate + CTP + L-Glutamate (R00573, EC 6.3.4.2). Catalysed by CTP synthase: pyrG.
Step 4: CTP <=> CDP. ATP + CDP <=> ADP + CTP (R00570, EC 2.7.4.6). Catalysed by nucleoside-diphosphate kinase: ndk.

## Reaction sequence 4
Step 1: L-Aspartate => Iminoaspartate. L-Aspartate + Oxygen <=> Iminoaspartate + Hydrogen peroxide (R00481, EC 1.4.3.16). Catalysed by L-aspartate oxidase: nadB (LP6_2202).
Step 2: Iminoaspartate => Quinolinate. Quinolinate + 2 H2O + Orthophosphate <=> Iminoaspartate + Glycerone phosphate (R04292, EC 2.5.1.72). Catalysed by quinolinate synthase: nadA (LP6_2203).
Step 3: Quinolinate => Nicotinate D-ribonucleotide. Nicotinate D-ribonucleotide + Diphosphate + CO2 <=> Quinolinate + 5-Phospho-alpha-D-ribose 1-diphosphate (R03348, EC 2.4.2.19). Catalysed by nicotinate-nucleotide pyrophosphorylase (carboxylating): nadC (LP6_2195).
Step 4: Nicotinate D-ribonucleotide => Deamino-NAD+. ATP + Nicotinate D-ribonucleotide <=> Diphosphate + Deamino-NAD+ (R03005, EC 2.7.7.18). Catalysed by nicotinate-nucleotide adenylyltransferase: LP6_1326.
Step 5: Deamino-NAD+ => NAD+. ATP + Deamino-NAD+ + L-Glutamine + H2O <=> AMP + Diphosphate + NAD+ + L-Glutamate (R00257, EC 6.3.5.1). Catalysed by NAD+ synthase (glutamine-hydrolysing): nadE (LP6_0716).

## Reaction sequence 5
Step 1: Pantothenate => D-4'-Phosphopantothenate. ATP + Pantothenate <=> ADP + D-4'-Phosphopantothenate (R03018, EC 2.7.1.33). Catalysed by type III pantothenate kinase: baf (LP6_0901).
Step 2: D-4'-Phosphopantothenate => (R)-4'-Phosphopantothenoyl-L-cysteine. CTP + D-4'-Phosphopantothenate + L-Cysteine <=> CMP + Diphosphate + (R)-4'-Phosphopantothenoyl-L-cysteine (R04231, EC 6.3.2.5). Catalysed by phosphopantothenoylcysteine decarboxylase / phosphopantothenate---cysteine ligase: LP6_2518.
Step 3: (R)-4'-Phosphopantothenoyl-L-cysteine => Pantetheine 4'-phosphate. (R)-4'-Phosphopantothenoyl-L-cysteine <=> Pantetheine 4'-phosphate + CO2 (R03269, EC 4.1.1.36). Catalysed by phosphopantothenoylcysteine decarboxylase / phosphopantothenate---cysteine ligase: LP6_2518.
Step 4: Pantetheine 4'-phosphate => Dephospho-CoA. ATP + Pantetheine 4'-phosphate <=> Diphosphate + Dephospho-CoA (R03035, EC 2.7.7.3). Catalysed by pantetheine-phosphate adenylyltransferase: coaD (LP6_0538).
Step 5: Dephospho-CoA => CoA. ATP + Dephospho-CoA <=> ADP + CoA (R00130, EC 2.7.1.24). Catalysed by dephospho-CoA kinase: coaE (LP6_1448).

## Reaction sequence 6
Step 1: Pimeloyl-[acyl-carrier protein] => 8-Amino-7-oxononanoate. Pimeloyl-[acyl-carrier protein] + L-Alanine <=> 8-Amino-7-oxononanoate + Acyl-carrier protein + CO2 (R10124, EC 2.3.1.47). Catalysed by 8-amino-7-oxononanoate synthase: bioF (LP6_1454).
Step 2: New starting compound: Pimeloyl-CoA => 8-Amino-7-oxononanoate. Pimeloyl-CoA + L-Alanine <=> 8-Amino-7-oxononanoate + CoA + CO2 (R03210, EC 2.3.1.47). Catalysed by 8-amino-7-oxononanoate synthase: bioF.
Step 3: 8-Amino-7-oxononanoate => 7,8-Diaminononanoate. S-Adenosyl-L-methionine + 8-Amino-7-oxononanoate <=> S-Adenosyl-4-methylthio-2-oxobutanoate + 7,8-Diaminononanoate (R03231, EC 2.6.1.62). Catalysed by adenosylmethionine---8-amino-7-oxononanoate aminotransferase: bioA (LP6_1452).
Step 4: 7,8-Diaminononanoate => Dethiobiotin. ATP + 7,8-Diaminononanoate + CO2 <=> ADP + Orthophosphate + Dethiobiotin (R03182, EC 6.3.3.3). Catalysed by dethiobiotin synthetase: bioD (LP6_1456).
Step 5: Dethiobiotin => Biotin. Dethiobiotin + Sulfur donor + 2 S-Adenosyl-L-methionine + 2 e- + 2 H+ <=> Biotin + 2 L-Methionine + 2 5'-Deoxyadenosine (R01078, EC 2.8.1.6). Catalysed by biotin synthase: bioB (LP6_1453).

## Reaction sequence 7
Step 1: IMP => N6-(1,2-Dicarboxyethyl)-AMP. GTP + IMP + L-Aspartate <=> GDP + Orthophosphate + N6-(1,2-Dicarboxyethyl)-AMP (R01135, EC 6.3.4.4). Catalysed by adenylosuccinate synthase: purA (LP6_0477).
Step 2: N6-(1,2-Dicarboxyethyl)-AMP => AMP. N6-(1,2-Dicarboxyethyl)-AMP <=> Fumarate + AMP (R01083, EC 4.3.2.2). Catalysed by adenylosuccinate lyase: purB (LP6_2201).
Step 3: AMP => ADP. ATP + AMP <=> 2 ADP (R00127, EC 2.7.4.3). Catalysed by adenylate kinase: adk (LP6_1392).
Step 4: ADP => ATP. ATP + NDP <=> ADP + Nucleoside triphosphate (R00331, EC 2.7.4.6). Catalysed by nucleoside-diphosphate kinase: ndk.

## Reaction sequence 8
Step 1: Octanoyl-[acp] => [Lipoyl-carrier protein E2]-N6-octanoyl-L-lysine. Octanoyl-[acp] + Lipoyl-carrier protein E2 <=> [Lipoyl-carrier protein E2]-N6-octanoyl-L-lysine + Acyl-carrier protein (R12427, EC 2.3.1.181). Catalysed by lipoyl(octanoyl) transferase: lipB (LP6_1490).
Step 2: [Lipoyl-carrier protein E2]-N6-octanoyl-L-lysine => Enzyme N6-(dihydrolipoyl)lysine. [Lipoyl-carrier protein E2]-N6-octanoyl-L-lysine + [Fe-S] cluster scaffold protein carrying a [4Fe-4S]2+ cluster + 2 S-Adenosyl-L-methionine + 2 Reduced [2Fe-2S] ferredoxin + 8 H+ <=> Enzyme N6-(dihydrolipoyl)lysine + [Fe-S] cluster scaffold protein + 2 Hydrogen sulfide + 4 Fe2+ + 2 L-Methionine + 2 5'-Deoxyadenosine + 2 Oxidized [2Fe-2S] ferredoxin (R12423, EC 2.8.1.8). Catalysed by lipoyl synthase: lipA (LP6_0725).
Step 3: From the substrate of step 1: Octanoyl-[acp] => [Glycine cleavage system H]-N6-octanoyl-L-lysine. Octanoyl-[acp] + Glycine cleavage system H <=> [Glycine cleavage system H]-N6-octanoyl-L-lysine + Acyl-carrier protein (R12428, EC 2.3.1.181). Catalysed by lipoyl(octanoyl) transferase: lipB.
Step 4: [Glycine cleavage system H]-N6-octanoyl-L-lysine => Dihydrolipoylprotein. [Glycine cleavage system H]-N6-octanoyl-L-lysine + [Fe-S] cluster scaffold protein carrying a [4Fe-4S]2+ cluster + 2 S-Adenosyl-L-methionine + 2 Reduced [2Fe-2S] ferredoxin + 8 H+ <=> Dihydrolipoylprotein + [Fe-S] cluster scaffold protein + 2 Hydrogen sulfide + 4 Fe2+ + 2 L-Methionine + 2 5'-Deoxyadenosine + 2 Oxidized [2Fe-2S] ferredoxin (R12424, EC 2.8.1.8). Catalysed by lipoyl synthase: lipA.

## Reaction sequence 9
Step 1: L-Glutamate => gamma-L-Glutamyl-L-cysteine. ATP + L-Glutamate + L-Cysteine <=> ADP + Orthophosphate + gamma-L-Glutamyl-L-cysteine (R00894, EC 6.3.2.2). Catalysed by glutamate---cysteine ligase: gshA (LP6_1826).
Step 2: gamma-L-Glutamyl-L-cysteine => Glutathione. ATP + gamma-L-Glutamyl-L-cysteine + Glycine <=> ADP + Orthophosphate + Glutathione (R00497, EC 6.3.2.3). Catalysed by glutathione synthase: gshB (LP6_1825).

## Reaction sequence 10 (genes listed for only part of it)
Step 1: GTP => 2,5-Diamino-6-(5-phospho-D-ribosylamino)pyrimidin-4(3H)-one. GTP + 4 H2O <=> Formate + 2,5-Diamino-6-(5-phospho-D-ribosylamino)pyrimidin-4(3H)-one + 2 Orthophosphate (R00425, EC 3.5.4.25). Catalysed by 3,4-dihydroxy 2-butanone 4-phosphate synthase / GTP cyclohydrolase II: ribA (LP6_1161).
Step 2: 2,5-Diamino-6-(5-phospho-D-ribosylamino)pyrimidin-4(3H)-one => 5-Amino-6-(5'-phosphoribosylamino)uracil. 2,5-Diamino-6-(5-phospho-D-ribosylamino)pyrimidin-4(3H)-one + H2O <=> 5-Amino-6-(5'-phosphoribosylamino)uracil + Ammonia (R03459, EC 3.5.4.26). Catalysed by diaminohydroxyphosphoribosylaminopyrimidine deaminase / 5-amino-6-(5-phosphoribosylamino)uracil reductase: ribD (LP6_1159).
Step 3: 5-Amino-6-(5'-phosphoribosylamino)uracil => 5-Amino-6-(5'-phospho-D-ribitylamino)uracil. 5-Amino-6-(5'-phospho-D-ribitylamino)uracil + NADP+ <=> 5-Amino-6-(5'-phosphoribosylamino)uracil + NADPH + H+ (R03458, EC 1.1.1.193). Catalysed by diaminohydroxyphosphoribosylaminopyrimidine deaminase / 5-amino-6-(5-phosphoribosylamino)uracil reductase: ribD.
Step 4: 5-Amino-6-(5'-phospho-D-ribitylamino)uracil => 5-Amino-6-(1-D-ribitylamino)uracil. Reaction R07280. No gene is listed for this step.
Step 5: New starting compound: D-Ribulose 5-phosphate => L-3,4-Dihydroxybutan-2-one 4-phosphate. D-Ribulose 5-phosphate <=> L-3,4-Dihydroxybutan-2-one 4-phosphate + Formate (R07281, EC 4.1.99.12). Catalysed by 3,4-dihydroxy 2-butanone 4-phosphate synthase / GTP cyclohydrolase II: ribA.
Step 6: 5-Amino-6-(1-D-ribitylamino)uracil + L-3,4-Dihydroxybutan-2-one 4-phosphate => 6,7-Dimethyl-8-(D-ribityl)lumazine. 5-Amino-6-(1-D-ribitylamino)uracil + L-3,4-Dihydroxybutan-2-one 4-phosphate <=> 6,7-Dimethyl-8-(D-ribityl)lumazine + 2 H2O + Orthophosphate (R04457, EC 2.5.1.78). Catalysed by 6,7-dimethyl-8-ribityllumazine synthase: ribH (LP6_1162).
Step 7: 6,7-Dimethyl-8-(D-ribityl)lumazine => Riboflavin. 2 6,7-Dimethyl-8-(D-ribityl)lumazine <=> Riboflavin + 5-Amino-6-(1-D-ribitylamino)uracil (R00066, EC 2.5.1.9). Catalysed by riboflavin synthase: ribE (LP6_1160).
Step 8: Riboflavin => FMN. ATP + Riboflavin <=> ADP + FMN (R00549, EC 2.7.1.26). Catalysed by riboflavin kinase / FMN adenylyltransferase: ribF (LP6_0924).
Step 9: FMN => FAD. ATP + FMN <=> Diphosphate + FAD (R00161, EC 2.7.7.2). Catalysed by riboflavin kinase / FMN adenylyltransferase: ribF.

## Reaction sequence 11 (genes listed for only part of it)
Step 1: Chorismate <=> 4-Hydroxybenzoate. Reaction R01302. No gene is listed for this step.
Step 2: 4-Hydroxybenzoate + all-trans-Polyprenyl diphosphate => 4-Hydroxy-3-polyprenylbenzoate. all-trans-Polyprenyl diphosphate + 4-Hydroxybenzoate <=> 4-Hydroxy-3-polyprenylbenzoate + Diphosphate (R05000, EC 2.5.1.39). Catalysed by 4-hydroxybenzoate polyprenyltransferase: ubiA (LP6_1411).
Step 3: 4-Hydroxy-3-polyprenylbenzoate => 2-Polyprenylphenol. 2-Polyprenylphenol + CO2 <=> 4-Hydroxy-3-polyprenylbenzoate (R04985, EC 4.1.1.98). Catalysed by 4-hydroxy-3-polyprenylbenzoate decarboxylase: ubiD (LP6_2968); flavin prenyltransferase: ubiX (LP6_2913).
Step 4: 2-Polyprenylphenol => 2-Polyprenyl-6-hydroxyphenol. 2-Polyprenylphenol + NADPH + H+ + Oxygen <=> 2-Polyprenyl-6-hydroxyphenol + NADP+ + H2O (R08768, EC 1.14.13.240). Catalysed by 2-polyprenylphenol 6-hydroxylase: ubiH (LP6_0084).
Step 5: 2-Polyprenyl-6-hydroxyphenol => 2-Polyprenyl-6-methoxyphenol. 2-Polyprenyl-6-hydroxyphenol + S-Adenosyl-L-methionine <=> 2-Polyprenyl-6-methoxyphenol + S-Adenosyl-L-homocysteine (R08769, EC 2.1.1.222). Catalysed by 2-polyprenyl-6-hydroxyphenyl methylase / 3-demethylubiquinone-9 3-methyltransferase: ubiG (LP6_1676).
Step 6: 2-Polyprenyl-6-methoxyphenol => 2-Methoxy-6-all-trans-polyprenyl-1,4-benzoquinol. 2-Polyprenyl-6-methoxyphenol + Oxygen <=> 2-Methoxy-6-all-trans-polyprenyl-1,4-benzoquinol + H2O (R12658, EC 1.14.13.-). Catalysed by 2-octaprenyl-6-methoxyphenol hydroxylase: ubiH1 (LP6_0083).
Step 7: 2-Methoxy-6-all-trans-polyprenyl-1,4-benzoquinol => 5-Methoxy-2-methyl-3-(all-trans-polyprenyl)benzene-1,4-diol. S-Adenosyl-L-methionine + 2-Methoxy-6-all-trans-polyprenyl-1,4-benzoquinol <=> S-Adenosyl-L-homocysteine + 5-Methoxy-2-methyl-3-(all-trans-polyprenyl)benzene-1,4-diol (R09737, EC 2.1.1.201). Catalysed by demethylmenaquinone methyltransferase / 2-methoxy-6-polyprenyl-1,4-benzoquinol methylase: ubiE (LP6_2934).
Step 8: 5-Methoxy-2-methyl-3-(all-trans-polyprenyl)benzene-1,4-diol => 3-Demethylubiquinol. 5-Methoxy-2-methyl-3-(all-trans-polyprenyl)benzene-1,4-diol + Reduced acceptor + Oxygen <=> 3-Demethylubiquinol + Acceptor + H2O (R12067, EC 1.14.99.60). Catalysed by 3-demethoxyubiquinol 3-hydroxylase: LP6_0029.
Step 9: 3-Demethylubiquinol => Ubiquinol. S-Adenosyl-L-methionine + 3-Demethylubiquinol <=> S-Adenosyl-L-homocysteine + Ubiquinol (R12657, EC 2.1.1.64). Catalysed by 2-polyprenyl-6-hydroxyphenyl methylase / 3-demethylubiquinone-9 3-methyltransferase: ubiG.

## Reaction sequence 12 (genes listed for only part of it)
Step 1: GTP => 2,5-Diamino-6-(5-phospho-D-ribosylamino)pyrimidin-4(3H)-one. Reaction R00425 (ribA), as in step 1 of reaction sequence 10.
Step 2: 2,5-Diamino-6-(5-phospho-D-ribosylamino)pyrimidin-4(3H)-one => Dihydroneopterin phosphate. Reaction R11072. No gene is listed for this step.
Step 3: Dihydroneopterin phosphate => 7,8-Dihydroneopterin. Reaction R04621. No gene is listed for this step.
Step 4: 7,8-Dihydroneopterin => 6-(Hydroxymethyl)-7,8-dihydropterin. 7,8-Dihydroneopterin <=> Glycolaldehyde + 6-(Hydroxymethyl)-7,8-dihydropterin (R03504, EC 4.1.2.25). Catalysed by 7,8-dihydroneopterin aldolase/epimerase/oxygenase: folB (LP6_2009).
Step 5: 6-(Hydroxymethyl)-7,8-dihydropterin => 6-Hydroxymethyl-7,8-dihydropterin diphosphate. ATP + 6-(Hydroxymethyl)-7,8-dihydropterin <=> AMP + 6-Hydroxymethyl-7,8-dihydropterin diphosphate (R03503, EC 2.7.6.3). Catalysed by 2-amino-4-hydroxy-6-hydroxymethyldihydropteridine diphosphokinase: LP6_1517.
Step 6: From the product of step 4: 6-(Hydroxymethyl)-7,8-dihydropterin => Dihydropteroate. 6-(Hydroxymethyl)-7,8-dihydropterin + 4-Aminobenzoate <=> Dihydropteroate + H2O (R03066, EC 2.5.1.15). Catalysed by dihydropteroate synthase: folP (LP6_2824).
Step 7: From the product of step 5: 6-Hydroxymethyl-7,8-dihydropterin diphosphate => Dihydropteroate. 6-Hydroxymethyl-7,8-dihydropterin diphosphate + 4-Aminobenzoate <=> Diphosphate + Dihydropteroate (R03067, EC 2.5.1.15). Catalysed by dihydropteroate synthase: folP.
Step 8: Dihydropteroate => Dihydrofolate. ATP + Dihydropteroate + L-Glutamate <=> ADP + Orthophosphate + Dihydrofolate (R02237, EC 6.3.2.12, 6.3.2.17). Catalysed by dihydrofolate synthase / folylpolyglutamate synthase: folC (LP6_1323).
Step 9: Dihydrofolate <=> Tetrahydrofolate. Tetrahydrofolate + NAD+ <=> Dihydrofolate + NADH + H+ (R00936, EC 1.5.1.3). Catalysed by dihydrofolate reductase: folA (LP6_0303). Alternatively: Tetrahydrofolate + NADP+ <=> Dihydrofolate + NADPH + H+ (R00939, EC 1.5.1.3). Catalysed by dihydrofolate reductase: folA.

## Reaction sequence 13
Step 1: L-Glutamine => Carbamoyl phosphate. 2 ATP + L-Glutamine + HCO3- + H2O <=> 2 ADP + Orthophosphate + L-Glutamate + Carbamoyl phosphate (R00575, EC 6.3.5.5). Catalysed by carbamoyl-phosphate synthase large subunit: carB (LP6_2656); carbamoyl-phosphate synthase small subunit: carA (LP6_2003).
Step 2: Carbamoyl phosphate => N-Carbamoyl-L-aspartate. Carbamoyl phosphate + L-Aspartate <=> Orthophosphate + N-Carbamoyl-L-aspartate (R01397, EC 2.1.3.2). Catalysed by aspartate carbamoyltransferase catalytic subunit: pyrB (LP6_0569).
Step 3: N-Carbamoyl-L-aspartate => (S)-Dihydroorotate. (S)-Dihydroorotate + H2O <=> N-Carbamoyl-L-aspartate (R01993, EC 3.5.2.3). Catalysed by dihydroorotase: pyrC (LP6_3002).
Step 4: (S)-Dihydroorotate => Orotate. (S)-Dihydroorotate + Quinone <=> Orotate + Hydroquinone (R01868, EC 1.3.5.2). Catalysed by dihydroorotate dehydrogenase: pyrD (LP6_1799).
Step 5: Orotate + 5-Phospho-alpha-D-ribose 1-diphosphate => Orotidine 5'-phosphate. Orotidine 5'-phosphate + Diphosphate <=> Orotate + 5-Phospho-alpha-D-ribose 1-diphosphate (R01870, EC 2.4.2.10). Catalysed by orotate phosphoribosyltransferase: pyrE (LP6_1187).
Step 6: Orotidine 5'-phosphate => UMP. Orotidine 5'-phosphate <=> UMP + CO2 (R00965, EC 4.1.1.23). Catalysed by orotidine-5'-phosphate decarboxylase: pyrF (LP6_1406).

## Reaction sequence 14 (genes listed for only part of it)
Step 1: D-Erythrose 4-phosphate <=> 4-Phospho-D-erythronate. Reaction R01825. No gene is listed for this step.
Step 2: 4-Phospho-D-erythronate <=> 2-Oxo-3-hydroxy-4-phosphobutanoate. 4-Phospho-D-erythronate + NAD+ <=> 2-Oxo-3-hydroxy-4-phosphobutanoate + NADH + H+ (R04210, EC 1.1.1.290). Catalysed by erythronate-4-phosphate dehydrogenase: pdxB (LP6_0906).
Step 3: 2-Oxo-3-hydroxy-4-phosphobutanoate <=> O-Phospho-4-hydroxy-L-threonine. O-Phospho-4-hydroxy-L-threonine + 2-Oxoglutarate <=> 2-Oxo-3-hydroxy-4-phosphobutanoate + L-Glutamate (R05085, EC 2.6.1.52). Catalysed by phosphoserine aminotransferase: serC (LP6_1399).
Step 4: O-Phospho-4-hydroxy-L-threonine => 2-Amino-3-oxo-4-phosphonooxybutyrate. O-Phospho-4-hydroxy-L-threonine + NAD+ <=> 2-Amino-3-oxo-4-phosphonooxybutyrate + NADH + H+ (R05681, EC 1.1.1.262). Catalysed by 4-hydroxythreonine-4-phosphate dehydrogenase: pdxA (LP6_0302).
Step 5: 2-Amino-3-oxo-4-phosphonooxybutyrate => 3-Amino-2-oxopropyl phosphate. 2-Amino-3-oxo-4-phosphonooxybutyrate <=> 3-Amino-2-oxopropyl phosphate + CO2 (R07406, EC 1.1.1.262). Catalysed by 4-hydroxythreonine-4-phosphate dehydrogenase: pdxA.
Step 6: 3-Amino-2-oxopropyl phosphate => Pyridoxine phosphate. 3-Amino-2-oxopropyl phosphate + 1-Deoxy-D-xylulose 5-phosphate <=> Pyridoxine phosphate + Orthophosphate + 2 H2O (R05838, EC 2.6.99.2). Catalysed by pyridoxine 5-phosphate synthase: pdxJ (LP6_0934).
Step 7: Pyridoxine phosphate => Pyridoxal phosphate. Pyridoxine phosphate + Oxygen <=> Hydrogen peroxide + Pyridoxal phosphate (R00278, EC 1.4.3.5). Catalysed by pyridoxamine 5'-phosphate oxidase: pdxH (LP6_0529), LP6_2160.

## Reaction sequence 15 (genes listed for only part of it)
Step 1: Tetrahydrofolate => 5,10-Methylenetetrahydrofolate. 5,10-Methylenetetrahydrofolate + Glycine + H2O <=> Tetrahydrofolate + L-Serine (R00945, EC 2.1.2.1). Catalysed by glycine hydroxymethyltransferase: glyA (LP6_0707).
Step 2: 5,10-Methylenetetrahydrofolate <=> 5,10-Methenyltetrahydrofolate. 5,10-Methylenetetrahydrofolate + NADP+ <=> 5,10-Methenyltetrahydrofolate + NADPH (R01220, EC 1.5.1.5). Catalysed by methylenetetrahydrofolate dehydrogenase (NADP+) / methenyltetrahydrofolate cyclohydrolase: folD (LP6_1282).
Step 3: 5,10-Methenyltetrahydrofolate <=> 10-Formyltetrahydrofolate. 5,10-Methenyltetrahydrofolate + H2O <=> 10-Formyltetrahydrofolate + H+ (R01655, EC 3.5.4.9). Catalysed by methylenetetrahydrofolate dehydrogenase (NADP+) / methenyltetrahydrofolate cyclohydrolase: folD.
Step 4: 10-Formyltetrahydrofolate => Tetrahydrofolate. Reaction R00943. No gene is listed for this step.

## Reaction sequence 16 (genes listed for only part of it)
Step 1: L-Valine <=> 3-Methyl-2-oxobutanoic acid. Reaction R01214. No gene is listed for this step.
Step 2: 3-Methyl-2-oxobutanoic acid => 2-Dehydropantoate. 5,10-Methylenetetrahydrofolate + 3-Methyl-2-oxobutanoic acid + H2O <=> Tetrahydrofolate + 2-Dehydropantoate (R01226, EC 2.1.2.11). Catalysed by 3-methyl-2-oxobutanoate hydroxymethyltransferase: panB (LP6_2693).
Step 3: 2-Dehydropantoate => (R)-Pantoate. Reaction R02472. No gene is listed for this step.
Step 4: New starting compound: L-Aspartate => beta-Alanine. L-Aspartate <=> beta-Alanine + CO2 (R00489, EC 4.1.1.11). Catalysed by aspartate 1-decarboxylase: panD (LP6_2964).
Step 5: (R)-Pantoate + beta-Alanine => Pantothenate. ATP + (R)-Pantoate + beta-Alanine <=> AMP + Diphosphate + Pantothenate (R02473, EC 6.3.2.1). Catalysed by pantoate--beta-alanine ligase: panC (LP6_2694).

## Further reactions
  Uroporphyrinogen III => Precorrin 2. 2 S-Adenosyl-L-methionine + Uroporphyrinogen III <=> 2 S-Adenosyl-L-homocysteine + Precorrin 2 (R03194, EC 2.1.1.107). Catalysed by uroporphyrin-III C-methyltransferase: hemX (LP6_2770).
  1-Deoxy-D-xylulose 5-phosphate + Iminoglycine + Thiocarboxy-[sulfur-carrier protein] => 2-[(2R,5Z)-2-Carboxy-4-methylthiazol-5(2H)-ylidene]ethyl phosphate. 1-Deoxy-D-xylulose 5-phosphate + Iminoglycine + Thiocarboxy-[sulfur-carrier protein] <=> 2-[(2R,5Z)-2-Carboxy-4-methylthiazol-5(2H)-ylidene]ethyl phosphate + Sulfur-carrier protein + 2 H2O (R10247, EC 2.8.1.10). Catalysed by thiazole synthase: thiG (LP6_1546).
  4-Amino-2-methyl-5-(phosphooxymethyl)pyrimidine => 4-Amino-5-hydroxymethyl-2-methylpyrimidine diphosphate. ATP + 4-Amino-2-methyl-5-(phosphooxymethyl)pyrimidine <=> ADP + 4-Amino-5-hydroxymethyl-2-methylpyrimidine diphosphate (R04509, EC 2.7.4.7). Catalysed by hydroxymethylpyrimidine kinase / phosphomethylpyrimidine kinase / thiamine-phosphate diphosphorylase: thiDE (LP6_1547).
  4-Amino-5-hydroxymethyl-2-methylpyrimidine diphosphate + 2-(2-Carboxy-4-methylthiazol-5-yl)ethyl phosphate => Thiamin monophosphate. 4-Amino-5-hydroxymethyl-2-methylpyrimidine diphosphate + 2-(2-Carboxy-4-methylthiazol-5-yl)ethyl phosphate <=> Thiamin monophosphate + Diphosphate + CO2 (R10712, EC 2.5.1.3). Catalysed by hydroxymethylpyrimidine kinase / phosphomethylpyrimidine kinase / thiamine-phosphate diphosphorylase: thiDE.
  Thiamin monophosphate => Thiamin diphosphate. ATP + Thiamin monophosphate <=> ADP + Thiamin diphosphate (R00617, EC 2.7.4.16). Catalysed by thiamine-monophosphate kinase: thiL (LP6_0710).
  Demethylmenaquinol => Menaquinol. Demethylmenaquinol + S-Adenosyl-L-methionine <=> Menaquinol + S-Adenosyl-L-homocysteine (R09736, EC 2.1.1.163). Catalysed by demethylmenaquinone methyltransferase / 2-methoxy-6-polyprenyl-1,4-benzoquinol methylase: ubiE.
  Coproporphyrin III => Fe-coproporphyrin III. Fe-coproporphyrin III + 2 H+ <=> Coproporphyrin III + Fe2+ (R11329, EC 4.99.1.9). Catalysed by protoporphyrin/coproporphyrin ferrochelatase: hemH.
  L-Kynurenine => 3-Hydroxy-L-kynurenine. L-Kynurenine + Oxygen + NADPH + H+ <=> 3-Hydroxy-L-kynurenine + NADP+ + H2O (R01960, EC 1.14.13.9). Catalysed by kynurenine 3-monooxygenase: LP6_0881.
  Glycine => Iminoglycine. Glycine + Oxygen <=> Iminoglycine + Hydrogen peroxide (R07463, EC 1.4.3.19). Catalysed by glycine oxidase: thiO (LP6_1544).
  Thiamine => Thiamin diphosphate. ATP + Thiamine <=> AMP + Thiamin diphosphate (R00619, EC 2.7.6.2). Catalysed by thiamine pyrophosphokinase: LP6_2527.
  Pyridoxal phosphate => 4-Amino-2-methyl-5-(phosphooxymethyl)pyrimidine. Pyridoxal phosphate + L-Histidine <=> 4-Amino-2-methyl-5-(phosphooxymethyl)pyrimidine (R10686). Catalysed by pyrimidine precursor biosynthesis enzyme: thi3 (LP6_1543).
  8-Amino-7-(carboxyamino)nonanoate => Dethiobiotin. 8-Amino-7-(carboxyamino)nonanoate + ATP <=> Dethiobiotin + ADP + Orthophosphate (R12934, EC 6.3.3.3). Catalysed by dethiobiotin synthetase: bioD.
  Chorismate => 4-Amino-4-deoxychorismate. Chorismate + L-Glutamine <=> 4-Amino-4-deoxychorismate + L-Glutamate (R01716, EC 2.6.1.85). Catalysed by para-aminobenzoate synthetase component I: papB (LP6_1535).
  4-Amino-4-deoxychorismate => 4-Aminobenzoate. 4-Amino-4-deoxychorismate <=> 4-Aminobenzoate + Pyruvate (R05553, EC 4.1.3.38). Catalysed by 4-amino-4-deoxychorismate lyase: LP6_0576.
  Phylloquinone => Phylloquinol. Phylloquinone + NADH + H+ <=> Phylloquinol + NAD+ (R03816, EC 1.6.5.2). Catalysed by NAD(P)H dehydrogenase (quinone): wrbA (LP6_0629).
  Heme => Heme O. Heme + H2O + trans,trans-Farnesyl diphosphate <=> Heme O + Diphosphate (R07411, EC 2.5.1.141). Catalysed by heme o synthase: cyoE (LP6_0405).
  Heme O => Heme A. Heme O + H2O + 2 Acceptor <=> Heme A + 2 Reduced acceptor (R07412, EC 1.17.99.9). Catalysed by heme a synthase: LP6_0404.
  GTP => 7,8-Dihydroneopterin 3'-triphosphate. GTP + H2O <=> 7,8-Dihydroneopterin 3'-triphosphate + Formate (R00424, EC 3.5.4.16). Catalysed by GTP cyclohydrolase IA: folE (LP6_2795).
  7,8-Dihydroneopterin 3'-triphosphate => 6-Pyruvoyltetrahydropterin. 7,8-Dihydroneopterin 3'-triphosphate <=> 6-Pyruvoyltetrahydropterin + Triphosphate (R04286, EC 4.2.3.12). Catalysed by 6-pyruvoyltetrahydropterin/6-carboxytetrahydropterin synthase: LP6_2894.
  4-Methyl-5-(2-phosphooxyethyl)thiazole + 4-Amino-5-hydroxymethyl-2-methylpyrimidine diphosphate => Thiamin monophosphate. 4-Amino-5-hydroxymethyl-2-methylpyrimidine diphosphate + 4-Methyl-5-(2-phosphooxyethyl)thiazole <=> Diphosphate + Thiamin monophosphate (R03223, EC 2.5.1.3). Catalysed by hydroxymethylpyrimidine kinase / phosphomethylpyrimidine kinase / thiamine-phosphate diphosphorylase: thiDE.
  Menaquinone => Menaquinol. Menaquinone + H+ + NADH <=> Menaquinol + NAD+ (R02964, EC 1.6.5.2). Catalysed by NAD(P)H dehydrogenase (quinone): wrbA.
  NAD+ => NADP+. ATP + NAD+ <=> ADP + NADP+ (R00104, EC 2.7.1.23). Catalysed by NAD+ kinase: ppnK (LP6_2852).
  Dihydrofolate <=> Folate. Dihydrofolate + NAD+ <=> Folate + NADH + H+ (R02235, EC 1.5.1.3). Catalysed by dihydrofolate reductase: folA.
  Folate => Tetrahydrofolate. Tetrahydrofolate + 2 NAD+ <=> Folate + 2 NADH + 2 H+ (R00937, EC 1.5.1.3). Catalysed by dihydrofolate reductase: folA.
  Tetrahydrofolate <=> THF-L-glutamate. ATP + Tetrahydrofolate + L-Glutamate <=> ADP + Orthophosphate + THF-L-glutamate (R00942, EC 6.3.2.17). Catalysed by dihydrofolate synthase / folylpolyglutamate synthase: folC.
  Folate => Tetrahydrofolate. Tetrahydrofolate + 2 NADP+ <=> Folate + 2 NADPH + 2 H+ (R00940, EC 1.5.1.3). Catalysed by dihydrofolate reductase: folA.
  Dihydrofolate <=> Folate. Dihydrofolate + NADP+ <=> Folate + NADPH + H+ (R02236, EC 1.5.1.3). Catalysed by dihydrofolate reductase: folA.
  4-Amino-5-hydroxymethyl-2-methylpyrimidine => 4-Amino-2-methyl-5-(phosphooxymethyl)pyrimidine. ATP + 4-Amino-5-hydroxymethyl-2-methylpyrimidine <=> ADP + 4-Amino-2-methyl-5-(phosphooxymethyl)pyrimidine (R03471, EC 2.7.1.49). Catalysed by hydroxymethylpyrimidine kinase / phosphomethylpyrimidine kinase / thiamine-phosphate diphosphorylase: thiDE.
  Enzyme N6-(dihydrolipoyl)lysine <=> Enzyme N6-(lipoyl)lysine. Enzyme N6-(dihydrolipoyl)lysine + NAD+ <=> Enzyme N6-(lipoyl)lysine + NADH + H+ (R07618, EC 1.8.1.4). Catalysed by dihydrolipoyl dehydrogenase: lpdA (LP6_1481).
  L-Methionine => S-Adenosyl-L-methionine. Orthophosphate + Diphosphate + S-Adenosyl-L-methionine <=> ATP + L-Methionine + H2O (R00177, EC 2.5.1.6). Catalysed by S-adenosylmethionine synthetase: metK (LP6_2002).
  Nicotinamide => Nicotinate. Nicotinamide + H2O <=> Nicotinate + Ammonia (R01268, EC 3.5.1.19). Catalysed by nicotinamidase/pyrazinamidase: pncA (LP6_0273).
  Nicotinate => Nicotinate D-ribonucleotide. Nicotinate D-ribonucleotide + Diphosphate + ADP + Orthophosphate <=> Nicotinate + 5-Phospho-alpha-D-ribose 1-diphosphate + ATP + H2O + H+ (R01724, EC 6.3.4.21). Catalysed by nicotinate phosphoribosyltransferase: LP6_0272.
  Biopterin => Tetrahydrobiopterin. Tetrahydrobiopterin + 2 NADP+ <=> Biopterin + 2 NADPH + 2 H+ (R01812, EC 1.5.1.33). Catalysed by pteridine reductase: LP6_2892.
  3-(4-Hydroxyphenyl)pyruvate => Homogentisate. 3-(4-Hydroxyphenyl)pyruvate + Oxygen <=> Homogentisate + CO2 (R02521, EC 1.13.11.27). Catalysed by 4-hydroxyphenylpyruvate dioxygenase: lly (LP6_2307).
  L-Cysteine => [Enzyme]-S-sulfanylcysteine. [Enzyme]-cysteine + L-Cysteine <=> [Enzyme]-S-sulfanylcysteine + L-Alanine (R07460, EC 2.8.1.7). Catalysed by cysteine desulfurase: iscS (LP6_1723).
  Biopterin => 7,8-Dihydrobiopterin. 7,8-Dihydrobiopterin + NADP+ <=> Biopterin + NADPH + H+ (R12644, EC 1.5.1.33). Catalysed by pteridine reductase: LP6_2892.
  7,8-Dihydrobiopterin => Tetrahydrobiopterin. Tetrahydrobiopterin + NADP+ <=> 7,8-Dihydrobiopterin + NADPH + H+ (R11765, EC 1.5.1.3, 1.5.1.33). Catalysed by dihydrofolate reductase: folA; pteridine reductase: LP6_2892.
  THF-polyglutamate <=> THF-polyglutamate. ATP + THF-polyglutamate(n) + L-Glutamate <=> ADP + Orthophosphate + THF-polyglutamate(n+1) (R04241, EC 6.3.2.17). Catalysed by dihydrofolate synthase / folylpolyglutamate synthase: folC.

Name of this pathway: Biosynthesis of cofactors - Legionella pneumophila subsp. pneumophila Thunder Bay
KEGG pathway lpm01240
Class: Pathway map

## Modules complete in this genome
  Adenine ribonucleotide biosynthesis, IMP => ADP,ATP (M00049)
  Pyrimidine ribonucleotide biosynthesis, UMP => UDP/UTP,CDP/CTP (M00052)
  NAD biosynthesis, aspartate => quinolinate => NAD (M00115)
  Glutathione biosynthesis, glutamate => glutathione (M00118)
  Coenzyme A biosynthesis, pantothenate => CoA (M00120)
  Heme biosynthesis, plants and bacteria, glutamate => heme (M00121)
  Biotin biosynthesis, pimeloyl-ACP/CoA => biotin (M00123)
  Pimeloyl-ACP biosynthesis, BioC-BioH pathway, malonyl-ACP => pimeloyl-ACP (M00572)
  Lipoic acid biosynthesis, plants and bacteria, octanoyl-ACP => dihydrolipoyl-E2/H (M00881)
